AGORA2 Staphylococcus aureus subsp aureus CIG1214: Fatty acid synthesis
Organism: Staphylococcus aureus subsp aureus CIG1214
119 reactions and 9 genes.

- 2-methylpropionyl-ACP,isobutyryl-ACP + H+ + Malonyl-[acyl-carrier protein] -> 4-methyl-3-oxo-pentanoyl-ACP + acyl carrier protein + CO2 in the cytosol. 2-methylpropionyl-ACPmalonyl-[acyl-carrier-protein] C-acyltransferase (decarboxylating) (EC 2.3.1.41), encoded by DH44_RS18600 and DH44_RS18595.
- 4-methyl-3-oxo-pentanoyl-ACP + H+ + NADPH <-> 4-methyl-3-hydroxy-pentanoyl-ACP + NADP+ in the cytosol. 4-methyl-3-oxo-pentanoyl-ACPNADP+ oxidoreductase (EC 1.1.1.100), encoded by DH44_RS13320.
- 3-methylbutanoyl-ACP,isovaleryl-ACP + H+ + Malonyl-[acyl-carrier protein] -> 5-methyl-3-oxo-hexanoyl-ACP + acyl carrier protein + CO2 in the cytosol. 3-methylbutanoyl-ACPmalonyl-[acyl-carrier-protein] C-acyltransferase (decarboxylating) (EC 2.3.1.41), encoded by DH44_RS18595 and DH44_RS18600.
- 5-methyl-3-oxo-hexanoyl-ACP + H+ + NADPH <-> 5-methyl-3-hydroxy-hexanoyl-ACP + NADP+ in the cytosol. 5-methyl-3-oxo-hexanoyl-ACPNADP+ oxidoreductase (EC 1.1.1.100), encoded by DH44_RS13320.
- 5-methyl-3-hydroxy-hexanoyl-ACP -> 5-methyl-trans-hex-2-enoyl-ACP + H2O in the cytosol. 5-methyl-3-hydroxy-hexanoyl-ACP hydro-lyase (EC 4.2.1.59), no gene assigned.
- 5-methyl-trans-hex-2-enoyl-ACP + H+ + NADH -> 5-methyl-hexanoyl-ACP + NAD+ in the cytosol. 5-methyl-trans-hex-2-enoyl-ACPNAD+ oxidoreductase (A-specific) (EC 1.3.1.9), encoded by DH44_RS11200.
- 5-methyl-hexanoyl-ACP + H+ + Malonyl-[acyl-carrier protein] -> 7-methyl-3-oxo-octanoyl-ACP + acyl carrier protein + CO2 in the cytosol. 5-methyl-hexanoyl-ACPmalonyl-[acyl-carrier-protein] C-acyltransferase (decarboxylating) (EC 2.3.1.41), encoded by DH44_RS18595 and DH44_RS18600.
- 7-methyl-3-oxo-octanoyl-ACP + H+ + NADPH <-> 7-methyl-3-hydroxy-octanoyl-ACP + NADP+ in the cytosol. 7-methyl-3-oxo-octanoyl-ACPNADP+ oxidoreductase (EC 1.1.1.100), encoded by DH44_RS13320.
- 7-methyl-3-hydroxy-octanoyl-ACP -> 7-methyl-trans-oct-2-enoyl-ACP + H2O in the cytosol. 7-methyl-3-hydroxy-octanoyl-ACP hydro-lyase (EC 4.2.1.59), no gene assigned.
- 7-methyl-trans-oct-2-enoyl-ACP + H+ + NADH -> 7-methyl-octanoyl-ACP + NAD+ in the cytosol. 7-methyl-trans-oct-2-enoyl-ACPNAD+ oxidoreductase (A-specific) (EC 1.3.1.9), encoded by DH44_RS11200.
- 7-methyl-octanoyl-ACP + H+ + Malonyl-[acyl-carrier protein] -> 9-methyl-3-oxo-decanoyl-ACP + acyl carrier protein + CO2 in the cytosol. 7-methyl-octanoyl-ACPmalonyl-[acyl-carrier-protein] C-acyltransferase (decarboxylating) (EC 2.3.1.41), encoded by DH44_RS18600 and DH44_RS18595.
- 9-methyl-3-oxo-decanoyl-ACP + H+ + NADPH <-> 9-methyl-3-hydroxy-decanoyl-ACP + NADP+ in the cytosol. 9-methyl-3-oxo-decanoyl-ACPNADP+ oxidoreductase (EC 1.1.1.100), encoded by DH44_RS13320.
- 9-methyl-3-hydroxy-decanoyl-ACP -> 9-methyl-trans-dec-2-enoyl-ACP + H2O in the cytosol. 9-methyl-3-hydroxy-decanoyl-ACP hydro-lyase (EC 4.2.1.59), no gene assigned.
- 9-methyl-trans-dec-2-enoyl-ACP + H+ + NADH -> 9-methyl-decanoyl-ACP + NAD+ in the cytosol. 9-methyl-trans-dec-2-enoyl-ACPNAD+ oxidoreductase (A-specific) (EC 1.3.1.9), encoded by DH44_RS11200.
- 9-methyl-decanoyl-ACP + H+ + Malonyl-[acyl-carrier protein] -> 11-methyl-3-oxo-dodecanoyl-ACP + acyl carrier protein + CO2 in the cytosol. 9-methyl-decanoyl-ACPmalonyl-[acyl-carrier-protein] C-acyltransferase (decarboxylating) (EC 2.3.1.41), encoded by DH44_RS18595 and DH44_RS18600.
- 11-methyl-3-oxo-dodecanoyl-ACP + H+ + NADPH <-> 11-methyl-3-hydroxy-dodecanoyl-ACP + NADP+ in the cytosol. 11-methyl-3-oxo-dodecanoyl-ACPNADP+ oxidoreductase (EC 1.1.1.100), encoded by DH44_RS13320.
- 11-methyl-3-hydroxy-dodecanoyl-ACP -> 11-methyl-trans-dodec-2-enoyl-ACP + H2O in the cytosol. 11-methyl-3-hydroxy-dodecanoyl-ACP hydro-lyase (EC 4.2.1.59), no gene assigned.
- 11-methyl-trans-dodec-2-enoyl-ACP + H+ + NADH -> 11-methyl-dodecanoyl-ACP + NAD+ in the cytosol. 11-methyl-trans-dodec-2-enoyl-ACPNAD+ oxidoreductase (A-specific) (EC 1.3.1.9), encoded by DH44_RS11200.
- 11-methyl-dodecanoyl-ACP + H+ + Malonyl-[acyl-carrier protein] -> 13-methyl-3-oxo-tetra-decanoyl-ACP + acyl carrier protein + CO2 in the cytosol. 11-methyl-dodecanoyl-ACPmalonyl-[acyl-carrier-protein] C-acyltransferase (decarboxylating) (EC 2.3.1.41), encoded by DH44_RS18595 and DH44_RS18600.
- 13-methyl-3-oxo-tetra-decanoyl-ACP + H+ + NADPH <-> 13-methyl-3-hydroxy-tetra-decanoyl-ACP + NADP+ in the cytosol. 13-methyl-3-oxo-tetra-decanoyl-ACPNADP+ oxidoreductase (EC 1.1.1.100), encoded by DH44_RS13320.
- 13-methyl-3-hydroxy-tetra-decanoyl-ACP -> 13-methyl-trans-tetra-dec-2-enoyl-ACP + H2O in the cytosol. 13-methyl-3-hydroxy-tetra-decanoyl-ACP hydro-lyase (EC 4.2.1.59), no gene assigned.
- 13-methyl-trans-tetra-dec-2-enoyl-ACP + H+ + NADH -> 13-methyl-tetra-decanoyl-ACP + NAD+ in the cytosol. 13-methyl-trans-tetra-dec-2-enoyl-ACPNAD+ oxidoreductase (A-specific) (EC 1.3.1.9), encoded by DH44_RS11200.
- 13-methyl-tetra-decanoyl-ACP + H+ + Malonyl-[acyl-carrier protein] -> 15-methyl-3-oxo-hexa-decanoyl-ACP + acyl carrier protein + CO2 in the cytosol. 13-methyl-tetra-decanoyl-ACPmalonyl-[acyl-carrier-protein] C-acyltransferase (decarboxylating) (EC 2.3.1.41), encoded by DH44_RS18595 and DH44_RS18600.
- 15-methyl-3-oxo-hexa-decanoyl-ACP + H+ + NADPH <-> 15-methyl-3-hydroxy-hexa-decanoyl-ACP + NADP+ in the cytosol. 15-methyl-3-oxo-hexa-decanoyl-ACPNADP+ oxidoreductase (EC 1.1.1.100), encoded by DH44_RS13320.
- 15-methyl-3-hydroxy-hexa-decanoyl-ACP -> 15-methyl-trans-hexa-dec-2-enoyl-ACP + H2O in the cytosol. 15-methyl-3-hydroxy-hexa-decanoyl-ACP hydro-lyase (EC 4.2.1.59), no gene assigned.
- 15-methyl-trans-hexa-dec-2-enoyl-ACP + H+ + NADH -> 15-methyl-hexa-decanoyl-ACP + NAD+ in the cytosol. 15-methyl-trans-hexa-dec-2-enoyl-ACPNAD+ oxidoreductase (A-specific) (EC 1.3.1.9), encoded by DH44_RS11200.
- 2-methylbutanoyl-ACP,2-methylbutyryl-ACP + H+ + Malonyl-[acyl-carrier protein] -> 4-methyl-3-oxo-hexanoyl-ACP + acyl carrier protein + CO2 in the cytosol. 4-methyl-3-oxo-hexanoyl-ACPmalonyl-[acyl-carrier-protein] C-acyltransferase (decarboxylating) (EC 2.3.1.41), encoded by DH44_RS18600 and DH44_RS18595.
- 4-methyl-3-oxo-hexanoyl-ACP + H+ + NADPH <-> 4-methyl-3-hydroxy-hexanoyl-ACP + NADP+ in the cytosol. 4-methyl-3-oxo-hexanoyl-ACPNADP+ oxidoreductase (EC 1.1.1.100), encoded by DH44_RS13320.
- 4-methyl-3-hydroxy-hexanoyl-ACP -> 4-methyl-trans-hex-2-enoyl-ACP + H2O in the cytosol. 4-methyl-3-hydroxy-hexanoyl-ACP hydro-lyase (EC 4.2.1.59), no gene assigned.
- 4-methyl-trans-hex-2-enoyl-ACP + H+ + NADH -> 4-methyl-hexanoyl-ACP + NAD+ in the cytosol. 4-methyl-trans-hex-2-enoyl-ACPNAD+ oxidoreductase (A-specific) (EC 1.3.1.9), encoded by DH44_RS11200.
- 4-methyl-hexanoyl-ACP + H+ + Malonyl-[acyl-carrier protein] -> 6-methyl-3-oxo-octanoyl-ACP + acyl carrier protein + CO2 in the cytosol. 4-methyl-hexanoyl-ACPmalonyl-[acyl-carrier-protein] C-acyltransferase (decarboxylating) (EC 2.3.1.41), encoded by DH44_RS18595 and DH44_RS18600.
- 6-methyl-3-oxo-octanoyl-ACP + H+ + NADPH <-> 6-methyl-3-hydroxy-octanoyl-ACP + NADP+ in the cytosol. 6-methyl-3-oxo-octanoyl-ACPNADP+ oxidoreductase (EC 1.1.1.100), encoded by DH44_RS13320.
- 6-methyl-3-hydroxy-octanoyl-ACP -> 6-methyl-trans-oct-2-enoyl-ACP + H2O in the cytosol. 6-methyl-3-hydroxy-octanoyl-ACP hydro-lyase (EC 4.2.1.59), no gene assigned.
- 6-methyl-trans-oct-2-enoyl-ACP + H+ + NADH -> 6-methyl-octanoyl-ACP + NAD+ in the cytosol. 6-methyl-trans-oct-2-enoyl-ACPNAD+ oxidoreductase (A-specific) (EC 1.3.1.9), encoded by DH44_RS11200.
- 6-methyl-octanoyl-ACP + H+ + Malonyl-[acyl-carrier protein] -> 8-methyl-3-oxo-decanoyl-ACP + acyl carrier protein + CO2 in the cytosol. 6-methyl-octanoyl-ACPmalonyl-[acyl-carrier-protein] C-acyltransferase (decarboxylating) (EC 2.3.1.41), encoded by DH44_RS18600 and DH44_RS18595.
- 8-methyl-3-oxo-decanoyl-ACP + H+ + NADPH <-> 8-methyl-3-hydroxy-decanoyl-ACP + NADP+ in the cytosol. 8-methyl-3-oxo-decanoyl-ACPNADP+ oxidoreductase (EC 1.1.1.100), encoded by DH44_RS13320.
- 8-methyl-3-hydroxy-decanoyl-ACP -> 8-methyl-trans-dec-2-enoyl-ACP + H2O in the cytosol. 8-methyl-3-hydroxy-decanoyl-ACP hydro-lyase (EC 4.2.1.59), no gene assigned.
- 8-methyl-trans-dec-2-enoyl-ACP + H+ + NADH -> 8-methyl-decanoyl-ACP + NAD+ in the cytosol. 8-methyl-trans-dec-2-enoyl-ACPNAD+ oxidoreductase (A-specific) (EC 1.3.1.9), encoded by DH44_RS11200.
- 8-methyl-decanoyl-ACP + H+ + Malonyl-[acyl-carrier protein] -> 10-methyl-3-oxo-dodecanoyl-ACP + acyl carrier protein + CO2 in the cytosol. 8-methyl-decanoyl-ACPmalonyl-[acyl-carrier-protein] C-acyltransferase (decarboxylating) (EC 2.3.1.41), encoded by DH44_RS18600 and DH44_RS18595.
- 10-methyl-3-oxo-dodecanoyl-ACP + H+ + NADPH <-> 10-methyl-3-hydroxy-dodecanoyl-ACP + NADP+ in the cytosol. 10-methyl-3-oxo-dodecanoyl-ACPNADP+ oxidoreductase (EC 1.1.1.100), encoded by DH44_RS13320.
- 10-methyl-3-hydroxy-dodecanoyl-ACP -> 10-methyl-trans-dodec-2-enoyl-ACP + H2O in the cytosol. 10-methyl-3-hydroxy-dodecanoyl-ACP hydro-lyase (EC 4.2.1.59), no gene assigned.
- 10-methyl-trans-dodec-2-enoyl-ACP + H+ + NADH -> 10-methyl-dodecanoyl-ACP + NAD+ in the cytosol. 10-methyl-trans-dodec-2-enoyl-ACPNAD+ oxidoreductase (A-specific) (EC 1.3.1.9), encoded by DH44_RS11200.
- 10-methyl-dodecanoyl-ACP + H+ + Malonyl-[acyl-carrier protein] -> 12-methyl-3-oxo-tetra-decanoyl-ACP + acyl carrier protein + CO2 in the cytosol. 10-methyl-dodecanoyl-ACPmalonyl-[acyl-carrier-protein] C-acyltransferase (decarboxylating) (EC 2.3.1.41), encoded by DH44_RS18600 and DH44_RS18595.
- 12-methyl-3-oxo-tetra-decanoyl-ACP + H+ + NADPH <-> 12-methyl-3-hydroxy-tetra-decanoyl-ACP + NADP+ in the cytosol. 12-methyl-3-oxo-tetra-decanoyl-ACPNADP+ oxidoreductase (EC 1.1.1.100), encoded by DH44_RS13320.
- 12-methyl-3-hydroxy-tetra-decanoyl-ACP -> 12-methyl-trans-tetra-dec-2-enoyl-ACP + H2O in the cytosol. 12-methyl-3-hydroxy-tetra-decanoyl-ACP hydro-lyase (EC 4.2.1.59), no gene assigned.
- 12-methyl-trans-tetra-dec-2-enoyl-ACP + H+ + NADH -> 12-methyl-tetra-decanoyl-ACP + NAD+ in the cytosol. 12-methyl-trans-tetra-dec-2-enoyl-ACPNAD+ oxidoreductase (A-specific) (EC 1.3.1.9), encoded by DH44_RS11200.
- 12-methyl-tetra-decanoyl-ACP + H+ + Malonyl-[acyl-carrier protein] -> 14-methyl-3-oxo-hexa-decanoyl-ACP + acyl carrier protein + CO2 in the cytosol. 12-methyl-tetra-decanoyl-ACPmalonyl-[acyl-carrier-protein] C-acyltransferase (decarboxylating) (EC 2.3.1.41), encoded by DH44_RS18600 and DH44_RS18595.
- 14-methyl-3-oxo-hexa-decanoyl-ACP + H+ + NADPH <-> 14-methyl-3-hydroxy-hexa-decanoyl-ACP + NADP+ in the cytosol. 14-methyl-3-oxo-hexa-decanoyl-ACPNADP+ oxidoreductase (EC 1.1.1.100), encoded by DH44_RS13320.
- 14-methyl-3-hydroxy-hexa-decanoyl-ACP -> 14-methyl-trans-hexa-dec-2-enoyl-ACP + H2O in the cytosol. 14-methyl-3-hydroxy-hexa-decanoyl-ACP hydro-lyase (EC 4.2.1.59), no gene assigned.
- 14-methyl-trans-hexa-dec-2-enoyl-ACP + H+ + NADH -> 14-methyl-hexa-decanoyl-ACP + NAD+ in the cytosol. 14-methyl-trans-hexa-dec-2-enoyl-ACPNAD+ oxidoreductase (A-specific) (EC 1.3.1.9), encoded by DH44_RS11200.
- 10-methyl-trans-undec-2-enoyl-ACP + H+ + NADH -> 10-methyl-undecanoyl-ACP + NAD+ in the cytosol. 10-methyl-trans-undec-2-enoyl-ACPNAD+ oxidoreductase (A-specific) (EC 1.3.1.9), encoded by DH44_RS11200.
- 10-methyl-undecanoyl-ACP + H+ + Malonyl-[acyl-carrier protein] -> 12-methyl-3-oxo-tridecanoyl-ACP + acyl carrier protein + CO2 in the cytosol. 10-methyl-undecanoyl-ACPmalonyl-[acyl-carrier-protein] C-acyltransferase (decarboxylating) (EC 2.3.1.41), encoded by DH44_RS18595 and DH44_RS18600.
- 12-methyl-3-oxo-tridecanoyl-ACP + H+ + NADPH <-> 12-methyl-3-hydroxy-tridecanoyl-ACP + NADP+ in the cytosol. 12-methyl-3-oxo-tridecanoyl-ACPNADP+ oxidoreductase (EC 1.1.1.100), encoded by DH44_RS13320.
- 12-methyl-trans-tridec-2-enoyl-ACP + H+ + NADH -> 12-methyl-tridecanoyl-ACP + NAD+ in the cytosol. 12-methyl-trans-tridec-2-enoyl-ACPNAD+ oxidoreductase (A-specific) (EC 1.3.1.9), encoded by DH44_RS11200.
- 12-methyl-tridecanoyl-ACP + H+ + Malonyl-[acyl-carrier protein] -> 14-methyl-3-oxo-pentadecanoyl-ACP + acyl carrier protein + CO2 in the cytosol. 12-methyl-tridecanoyl-ACPmalonyl-[acyl-carrier-protein] C-acyltransferase (decarboxylating) (EC 2.3.1.41), encoded by DH44_RS18600 and DH44_RS18595.
- 14-methyl-3-oxo-pentadecanoyl-ACP + H+ + NADPH <-> 14-methyl-3-hydroxy-pentadecanoyl-ACP + NADP+ in the cytosol. 14-methyl-3-oxo-pentadecanoyl-ACPNADP+ oxidoreductase (EC 1.1.1.100), encoded by DH44_RS13320.
- 14-methyl-trans-pentadec-2-enoyl-ACP + H+ + NADH -> 14-methyl-pentadecanoyl-ACP + NAD+ in the cytosol. 14-methyl-trans-pentadec-2-enoyl-ACPNAD+ oxidoreductase (A-specific) (EC 1.3.1.9), encoded by DH44_RS11200.
- 4-methyl-trans-pent-2-enoyl-ACP + H+ + NADH -> 4-methyl-pentanoyl-ACP + NAD+ in the cytosol. 4-methyl-trans-pent-2-enoyl-ACPNAD+ oxidoreductase (A-specific) (EC 1.3.1.9), encoded by DH44_RS11200.
- 4-methyl-pentanoyl-ACP + H+ + Malonyl-[acyl-carrier protein] -> 6-methyl-3-oxo-heptanoyl-ACP + acyl carrier protein + CO2 in the cytosol. 4-methyl-pentanoyl-ACPmalonyl-[acyl-carrier-protein] C-acyltransferase (decarboxylating) (EC 2.3.1.41), encoded by DH44_RS18600 and DH44_RS18595.
- 6-methyl-3-oxo-heptanoyl-ACP + H+ + NADPH <-> 6-methyl-3-hydroxy-heptanoyl-ACP + NADP+ in the cytosol. 6-methyl-3-oxo-heptanoyl-ACPNADP+ oxidoreductase (EC 1.1.1.100), encoded by DH44_RS13320.
- 6-methyl-trans-hept-2-enoyl-ACP + H+ + NADH -> 6-methyl-heptanoyl-ACP + NAD+ in the cytosol. 6-methyl-trans-hept-2-enoyl-ACPNAD+ oxidoreductase (A-specific) (EC 1.3.1.9), encoded by DH44_RS11200.
- 6-methyl-heptanoyl-ACP + H+ + Malonyl-[acyl-carrier protein] -> 8-methyl-3-oxo-nonanoyl-ACP + acyl carrier protein + CO2 in the cytosol. 6-methyl-heptanoyl-ACPmalonyl-[acyl-carrier-protein] C-acyltransferase (decarboxylating) (EC 2.3.1.41), encoded by DH44_RS18600 and DH44_RS18595.
- 8-methyl-3-oxo-nonanoyl-ACP + H+ + NADPH <-> 8-methyl-3-hydroxy-nonanoyl-ACP + NADP+ in the cytosol. 8-methyl-3-oxo-nonanoyl-ACPNADP+ oxidoreductase (EC 1.1.1.100), encoded by DH44_RS13320.
- 8-methyl-trans-non-2-enoyl-ACP + H+ + NADH -> 8-methyl-nonanoyl-ACP + NAD+ in the cytosol. 8-methyl-trans-non-2-enoyl-ACPNAD+ oxidoreductase (A-specific) (EC 1.3.1.9), encoded by DH44_RS11200.
- 8-methyl-nonanoyl-ACP + H+ + Malonyl-[acyl-carrier protein] -> 10-methyl-3-oxo-undecanoyl-ACP + acyl carrier protein + CO2 in the cytosol. 8-methyl-nonanoyl-ACPmalonyl-[acyl-carrier-protein] C-acyltransferase (decarboxylating) (EC 2.3.1.41), encoded by DH44_RS18600 and DH44_RS18595.
- 10-methyl-3-oxo-undecanoyl-ACP + H+ + NADPH <-> 10-methyl-3-hydroxy-undecanoyl-ACP + NADP+ in the cytosol. 10-methyl-3-oxo-undecanoyl-ACPNADP+ oxidoreductase (EC 1.1.1.100), encoded by DH44_RS13320.
- 2-methylcrotonoyl-CoA(4-) + H2O <-> (2S,3S)-3-hydroxy-2-methylbutanoyl-CoA(4-) in the cytosol. 2-Methylprop-2-enoyl-CoA (2-Methylbut-2-enoyl-CoA) (EC 4.2.1.17), encoded by DH44_RS07705.
- (2S,3S)-3-hydroxy-2-methylbutanoyl-CoA(4-) + NAD+ <-> 2-methylacetoacetyl-CoA(4-) + H+ + NADH in the cytosol. 3-hydroxyacyl-CoA dehydrogenase (2-Methylacetoacetyl-CoA) (EC 1.1.1.35), encoded by DH44_RS07705 and (DH44_RS07705 or DH44_RS04665).
- ATP + CoA + tetradecanoate (n-C14:0) -> AMP + Diphosphate + Tetradecanoyl-CoA (n-C14:0CoA) in the cytosol. Fatty-Acid- Coenzyme A Ligase (Tetradecanoate) (EC 6.2.1.3), encoded by DH44_RS07475 or DH44_RS09680 or DH44_RS07715.
- ATP + CoA + Hexadecanoate (n-C16:0) -> AMP + Palmitoyl-CoA (n-C16:0CoA) + Diphosphate in the cytosol. C160 Fatty Acid Activation (EC 6.2.1.3), encoded by DH44_RS07715 or DH44_RS09680 or DH44_RS07475.
- ATP + CoA + Hexadecenoate (n-C16:1) <-> AMP + Hexadecenoyl-CoA (n-C16:1CoA) + Diphosphate in the cytosol. Fatty-Acid- Coenzyme A Ligase (Hexadecenoate), encoded by DH44_RS09680 or DH44_RS07715 or DH44_RS07475.
- ATP + CoA + octadecanoate (n-C18:0) -> AMP + Diphosphate + Stearoyl-CoA (n-C18:0CoA) in the cytosol. C180 Fatty Acid Activation (EC 6.2.1.3), encoded by DH44_RS07475 or DH44_RS09680 or DH44_RS07715.
- ATP + CoA + octadecenoate (n-C18:1) -> AMP + Octadecenoyl-CoA (n-C18:1CoA) + Diphosphate in the cytosol. C181 Fatty Acid Activation (EC 6.2.1.3), encoded by DH44_RS07715 or DH44_RS09680 or DH44_RS07475.
- ATP + CoA + Fatty acid (Anteiso-C15:0) <-> fa4coa,Anteiso-C15:0 CoA Anteisopentadecanoyl-CoA + AMP + Diphosphate in the cytosol. fatty-acid--CoA ligase (ANTEISO15) (EC 6.2.1.3), encoded by DH44_RS07475 or DH44_RS07715 or DH44_RS09680.
- ATP + CoA + Fatty acid (Anteiso-C17:0) <-> fa12coa,Anteiso-C17:0 CoA Anteisoheptadecanoyl-CoA + AMP + Diphosphate in the cytosol. fatty-acid--CoA ligase (ANTEISO17) (EC 6.2.1.3), encoded by DH44_RS07715 or DH44_RS09680 or DH44_RS07475.
- ATP + CoA + Fatty acid (Iso-C14:0) <-> AMP + fa1coa,Iso-C14:0 CoA Isotetradecanoyl-CoA + Diphosphate in the cytosol. fatty-acid--CoA ligase (ISO14) (EC 6.2.1.3), encoded by DH44_RS07475 or DH44_RS09680 or DH44_RS07715.
- ATP + CoA + Fatty acid (Iso-C15:0) <-> AMP + fa3coa,Iso-C15:0 CoA Isopentadecanoyl-CoA + Diphosphate in the cytosol. fatty-acid--CoA ligase (ISO15) (EC 6.2.1.3), encoded by DH44_RS09680 or DH44_RS07715 or DH44_RS07475.
- ATP + CoA + Fatty acid (iso-C16:0) <-> AMP + fa6coa,Iso-C16:0 CoA Isohexadecanoyl-CoA + Diphosphate in the cytosol. fatty-acid--CoA ligase (ISO16) (EC 6.2.1.3), encoded by DH44_RS07475 or DH44_RS07715 or DH44_RS09680.
- ATP + CoA + Fatty acid (Iso-C17:0) <-> AMP + fa11coa, Iso-C17:0 CoA Isoheptadecanoyl-CoA + Diphosphate in the cytosol. fatty-acid--CoA ligase (ISO17) (EC 6.2.1.3), encoded by DH44_RS07475 or DH44_RS07715 or DH44_RS09680.
- Acetoacetyl-CoA + H+ + NADH <-> (S)-3-hydroxybutanoyl-CoA(4-) + NAD+ in the cytosol. 3-hydroxyacyl-CoA dehydrogenase (acetoacetyl-CoA) (EC 1.1.1.35), encoded by (DH44_RS07705 or DH44_RS04665) and DH44_RS07705.
- 3-Oxohexanoyl-CoA + H+ + NADH <-> (S)-3-Hydroxyhexanoyl-CoA + NAD+ in the cytosol. 3-hydroxyacyl-CoA dehydrogenase (3-oxohexanoyl-CoA) (EC 1.1.1.35), encoded by (DH44_RS07705 or DH44_RS04665) and DH44_RS07705.
- 3-Oxooctanoyl-CoA + H+ + NADH <-> (S)-3-Hydroxyoctanoyl-CoA + NAD+ in the cytosol. 3-hydroxyacyl-CoA dehydrogenase (3-oxooctanoyl-CoA) (EC 1.1.1.35), encoded by (DH44_RS07705 or DH44_RS04665) and DH44_RS07705.
- 3-Oxodecanoyl-CoA + H+ + NADH <-> (S)-3-Hydroxydecanoyl-CoA + NAD+ in the cytosol. 3-hydroxyacyl-CoA dehydrogenase (3-oxodecanoyl-CoA) (EC 1.1.1.35), encoded by DH44_RS07705 and (DH44_RS07705 or DH44_RS04665).
- 3-Oxododecanoyl-CoA + H+ + NADH <-> (S)-3-Hydroxydodecanoyl-CoA + NAD+ in the cytosol. 3-hydroxyacyl-CoA dehydrogenase (3-oxododecanoyl-CoA) (EC 1.1.1.35), encoded by DH44_RS07705 and (DH44_RS04665 or DH44_RS07705).
- 3-Oxotetradecanoyl-CoA + H+ + NADH <-> (S)-3-Hydroxytetradecanoyl-CoA + NAD+ in the cytosol. 3-hydroxyacyl-CoA dehydrogenase (3-oxotetradecanoyl-CoA) (EC 1.1.1.35), encoded by DH44_RS07705 and (DH44_RS04665 or DH44_RS07705).
- 3-oxopalmitoyl-CoA(4-) + H+ + NADH <-> (S)-3-Hydroxyhexadecanoyl-CoA + NAD+ in the cytosol. 3-hydroxyacyl-CoA dehydrogenase (3-oxohexadecanoyl-CoA) (EC 1.1.1.35), encoded by (DH44_RS04665 or DH44_RS07705) and DH44_RS07705.
- (3S)-3-Hydroxyadipyl-CoA + NAD+ -> H+ + NADH + 3-Oxoadipyl-CoA in the cytosol. 3-hydroxyadipyl-CoA dehydrogenase (NADH) (EC 1.1.1.35), encoded by DH44_RS07705 and (DH44_RS04665 or DH44_RS07705).
- Acetyl-ACP + H+ + Malonyl-[acyl-carrier protein] -> acyl carrier protein + Acetoacetyl-ACP + CO2 in the cytosol. beta-ketoacyl-ACP synthase (EC 2.3.1.41), encoded by DH44_RS18595 and DH44_RS18600.
- Acetoacetyl-ACP + H+ + NADPH <-> (3R)-3-Hydroxyacyl-[acyl-carrier protein] + NADP+ in the cytosol. 3-oxoacyl-[acyl-carrier-protein] reductase (n-C4:0) (EC 1.1.1.100), encoded by DH44_RS13320.
- (3R)-3-Hydroxyacyl-[acyl-carrier protein] -> But-2-enoyl-[acyl-carrier protein] + H2O in the cytosol. 3-hydroxyacyl-[acyl-carrier-protein] dehydratase (n-C4:0) (EC 4.2.1.59), no gene assigned.
- But-2-enoyl-[acyl-carrier protein] + H+ + NADH -> Butyryl-ACP (n-C4:0ACP) + NAD+ in the cytosol. enoyl-[acyl-carrier-protein] reductase (NADH) (n-C4:0) (EC 1.3.1.9), encoded by DH44_RS11200.
- Butyryl-ACP (n-C4:0ACP) + H+ + Malonyl-[acyl-carrier protein] -> 3-Oxohexanoyl-[acyl-carrier protein] + acyl carrier protein + CO2 in the cytosol. 3-oxoacyl-[acyl-carrier-protein] synthase (n-C6:0) (EC 2.3.1.41), encoded by DH44_RS18595 and DH44_RS18600.
- 3-Oxohexanoyl-[acyl-carrier protein] + H+ + NADPH <-> (R)-3-Hydroxyhexanoyl-[acyl-carrier protein] + NADP+ in the cytosol. 3-oxoacyl-[acyl-carrier-protein] reductase (n-C6:0) (EC 1.1.1.100), encoded by DH44_RS13320.
- (R)-3-Hydroxyhexanoyl-[acyl-carrier protein] -> H2O + trans-Hex-2-enoyl-[acyl-carrier protein] in the cytosol. 3-hydroxyacyl-[acyl-carrier-protein] dehydratase (n-C6:0) (EC 4.2.1.59), no gene assigned.
- H+ + NADH + trans-Hex-2-enoyl-[acyl-carrier protein] -> Hexanoyl-ACP (n-C6:0ACP) + NAD+ in the cytosol. enoyl-[acyl-carrier-protein] reductase (NADH) (n-C6:0) (EC 1.3.1.9), encoded by DH44_RS11200.
- H+ + Hexanoyl-ACP (n-C6:0ACP) + Malonyl-[acyl-carrier protein] -> 3-Oxooctanoyl-[acyl-carrier protein] + acyl carrier protein + CO2 in the cytosol. 3-oxoacyl-[acyl-carrier-protein] synthase (n-C8:0) (EC 2.3.1.41), encoded by DH44_RS18595 and DH44_RS18600.
- 3-Oxooctanoyl-[acyl-carrier protein] + H+ + NADPH <-> (R)-3-Hydroxyoctanoyl-[acyl-carrier protein] + NADP+ in the cytosol. 3-oxoacyl-[acyl-carrier-protein] reductase (n-C8:0) (EC 1.1.1.100), encoded by DH44_RS13320.
- (R)-3-Hydroxyoctanoyl-[acyl-carrier protein] -> H2O + trans-Oct-2-enoyl-[acyl-carrier protein] in the cytosol. 3-hydroxyacyl-[acyl-carrier-protein] dehydratase (n-C8:0) (EC 4.2.1.59), no gene assigned.
- H+ + NADH + trans-Oct-2-enoyl-[acyl-carrier protein] -> NAD+ + Octanoyl-ACP (n-C8:0ACP) in the cytosol. enoyl-[acyl-carrier-protein] reductase (NADH) (n-C8:0) (EC 1.3.1.9), encoded by DH44_RS11200.
- H+ + Malonyl-[acyl-carrier protein] + Octanoyl-ACP (n-C8:0ACP) -> 3-Oxodecanoyl-[acyl-carrier protein] + acyl carrier protein + CO2 in the cytosol. 3-oxoacyl-[acyl-carrier-protein] synthase (n-C10:0) (EC 2.3.1.41), encoded by DH44_RS18595 and DH44_RS18600.
- 3-Oxodecanoyl-[acyl-carrier protein] + H+ + NADPH <-> (R)-3-Hydroxydecanoyl-[acyl-carrier protein] + NADP+ in the cytosol. 3-oxoacyl-[acyl-carrier-protein] reductase (n-C10:0) (EC 1.1.1.100), encoded by DH44_RS13320.
- (R)-3-Hydroxydecanoyl-[acyl-carrier protein] -> H2O + trans-Dec-2-enoyl-[acyl-carrier protein] in the cytosol. 3-hydroxyacyl-[acyl-carrier-protein] dehydratase (n-C10:0) (EC 4.2.1.59), no gene assigned.
- H+ + NADH + trans-Dec-2-enoyl-[acyl-carrier protein] -> Decanoyl-ACP (n-C10:0ACP) + NAD+ in the cytosol. enoyl-[acyl-carrier-protein] reductase (NADH) (n-C10:0) (EC 1.3.1.9), encoded by DH44_RS11200.
- Decanoyl-ACP (n-C10:0ACP) + H+ + Malonyl-[acyl-carrier protein] -> 3-Oxododecanoyl-[acyl-carrier protein] + acyl carrier protein + CO2 in the cytosol. 3-oxoacyl-[acyl-carrier-protein] synthase (n-C12:0) (EC 2.3.1.41), encoded by DH44_RS18595 and DH44_RS18600.
- 3-Oxododecanoyl-[acyl-carrier protein] + H+ + NADPH <-> (R)-3-Hydroxydodecanoyl-[acyl-carrier protein] + NADP+ in the cytosol. 3-oxoacyl-[acyl-carrier-protein] reductase (n-C12:0) (EC 1.1.1.100), encoded by DH44_RS13320.
- (R)-3-Hydroxydodecanoyl-[acyl-carrier protein] -> H2O + trans-Dodec-2-enoyl-[acyl-carrier protein] in the cytosol. 3-hydroxyacyl-[acyl-carrier-protein] dehydratase (n-C12:0) (EC 4.2.1.59), no gene assigned.
- H+ + NADH + trans-Dodec-2-enoyl-[acyl-carrier protein] -> Dodecanoyl-ACP (n-C12:0ACP) + NAD+ in the cytosol. enoyl-[acyl-carrier-protein] reductase (NADH) (n-C12:0) (EC 1.3.1.9), encoded by DH44_RS11200.
- Dodecanoyl-ACP (n-C12:0ACP) + H+ + Malonyl-[acyl-carrier protein] -> 3-Oxotetradecanoyl-[acyl-carrier protein] + acyl carrier protein + CO2 in the cytosol. 3-oxoacyl-[acyl-carrier-protein] synthase (n-C14:0) (EC 2.3.1.41), encoded by DH44_RS18600 and DH44_RS18595.
- 3-Oxotetradecanoyl-[acyl-carrier protein] + H+ + NADPH <-> (R)-3-Hydroxytetradecanoyl-[acyl-carrier protein] + NADP+ in the cytosol. 3-oxoacyl-[acyl-carrier-protein] reductase (n-C14:0) (EC 1.1.1.100), encoded by DH44_RS13320.
- (R)-3-Hydroxytetradecanoyl-[acyl-carrier protein] -> H2O + trans-Tetradec-2-enoyl-[acyl-carrier protein] in the cytosol. 3-hydroxyacyl-[acyl-carrier-protein] dehydratase (n-C14:0) (EC 4.2.1.59), no gene assigned.
- H+ + NADH + trans-Tetradec-2-enoyl-[acyl-carrier protein] -> Myristoyl-ACP (n-C14:0ACP) + NAD+ in the cytosol. enoyl-[acyl-carrier-protein] reductase (NADH) (n-C14:0) (EC 1.3.1.9), encoded by DH44_RS11200.
- H+ + Malonyl-[acyl-carrier protein] + Myristoyl-ACP (n-C14:0ACP) -> 3-Oxohexadecanoyl-[acyl-carrier protein] + acyl carrier protein + CO2 in the cytosol. 3-oxoacyl-[acyl-carrier-protein] synthase (n-C16:0) (EC 2.3.1.41), encoded by DH44_RS18595 and DH44_RS18600.
- 3-Oxohexadecanoyl-[acyl-carrier protein] + H+ + NADPH <-> R-3-hydroxypalmitoyl-[acyl-carrier protein] + NADP+ in the cytosol. 3-oxoacyl-[acyl-carrier-protein] reductase (n-C16:0) (EC 1.1.1.100), encoded by DH44_RS13320.
- R-3-hydroxypalmitoyl-[acyl-carrier protein] -> H2O + trans-Hexadec-2-enoyl-[acyl-carrier protein] in the cytosol. 3-hydroxyacyl-[acyl-carrier-protein] dehydratase (n-C16:0) (EC 4.2.1.59), no gene assigned.
- H+ + NADH + trans-Hexadec-2-enoyl-[acyl-carrier protein] -> NAD+ + Palmitoyl-ACP (n-C16:0ACP) in the cytosol. enoyl-[acyl-carrier-protein] reductase (NADH) (n-C16:0) (EC 1.3.1.9), encoded by DH44_RS11200.
- H+ + Malonyl-[acyl-carrier protein] + Palmitoyl-ACP (n-C16:0ACP) -> 3-Oxooctadecanoyl-[acyl-carrier protein] + acyl carrier protein + CO2 in the cytosol. 3-oxoacyl-[acyl-carrier-protein] synthase (n-C18:0) (EC 2.3.1.41), encoded by DH44_RS18595 and DH44_RS18600.
- 3-Oxooctadecanoyl-[acyl-carrier protein] + H+ + NADPH <-> (R)-3-Hydroxyoctadecanoyl-[acyl-carrier protein] + NADP+ in the cytosol. 3-oxoacyl-[acyl-carrier-protein] reductase (n-C18:0) (EC 1.1.1.100), encoded by DH44_RS13320.
- (R)-3-Hydroxyoctadecanoyl-[acyl-carrier protein] -> H2O + trans-octadec-2-enoyl-[acyl-carrier protein] in the cytosol. 3-hydroxyacyl-[acyl-carrier-protein] dehydratase (n-C18:0) (EC 4.2.1.59), no gene assigned.
- H+ + NADH + trans-octadec-2-enoyl-[acyl-carrier protein] -> NAD+ + Octadecanoyl-ACP (n-C18:0ACP) in the cytosol. enoyl-[acyl-carrier-protein] reductase (NADH) (n-C18:0) (EC 1.3.1.9), encoded by DH44_RS11200.